AGORA2 Escherichia coli KTE186: Fructose and mannose metabolism
Organism: Escherichia coli KTE186
26 reactions and 54 genes.

1. alpha-D-mannosyl-3-phosphoglycerate phosphohydrolase (AMPGPH)
   2-(alpha-D-Mannosyl)-3-phosphoglycerate + Water ⇌ proton + 2(alpha-D-Mannosyl)-D-glycerate + hydrogenphosphate  (cytosol)
   Genes: WP_001313671.1

2. D-Fructose 2-phosphate phosphatase (DF2PP)
   beta-D-Fructose 2-phosphate + Water ⇌ D-Fructose + proton + hydrogenphosphate  (cytosol)
   Genes: WP_001298457.1

3. Hexokinase (D-Fructose:ATP) (HEX7), EC 2.7.1.1, 2.7.1.4
   ATP + D-Fructose → ADP + D-Fructose 6-phosphate + proton  (cytosol)

4. ADP:D-fructose-6-phosphate 1-phosphotransferase (ADP1P)
   ADP + D-Fructose 6-phosphate ⇌ AMP + D-Fructose 1,6-bisphosphate + proton  (cytosol)
   Genes: WP_012601807.1 or WP_000621626.1 or WP_016237747.1 or A13I_RS15840 or A13I_RS10480

5. mannitol-1-phosphate 5-dehydrogenase (M1PD), EC 1.1.1.17
   D-Mannitol 1-phosphate + Nicotinamide adenine dinucleotide ⇌ D-Fructose 6-phosphate + proton + Nicotinamide adenine dinucleotide - reduced  (cytosol)
   Genes: (WP_071525855.1 or A13I_RS16615 or WP_000645420.1) or (WP_000645420.1 or A13I_RS16615 or WP_071525855.1)

6. Mannose-6-Phosphate Isomerase (MAN6PI), EC 5.3.1.8
   D-Mannose 6-phosphate ⇌ D-Fructose 6-phosphate  (cytosol)
   Genes: A13I_RS01270 or A13I_RS03590 or WP_001170605.1

7. sorbitol-6-phosphate dehydrogenase (SBTPD), EC 1.1.1.140
   Nicotinamide adenine dinucleotide + D-Sorbitol 6-phosphate ⇌ D-Fructose 6-phosphate + proton + Nicotinamide adenine dinucleotide - reduced  (cytosol)
   Genes: (A13I_RS14420 or A13I_RS21755 or WP_001195437.1) or (WP_001195437.1 or A13I_RS21755 or A13I_RS14420)

8. Ketohexokinase (KHK), EC 2.7.1.3
   ATP + D-Fructose → ADP + D-Fructose 1-phosphate + proton  (cytosol)
   Genes: A13I_RS14685

9. D-Fructose 1-Phosphate D-Glyceraldehyde-3-Phosphate-Lyase (FBA2), EC 4.1.2.13
   D-Fructose 1-phosphate ⇌ Dihydroxyacetone phosphate + D-Glyceraldehyde  (cytosol)
   Genes: A13I_RS20705 or WP_000440772.1

10. L-fuculose 1-phosphate aldolase (FCLPA), EC 4.1.2.17
   L-Fuculose 1-phosphate ⇌ Dihydroxyacetone phosphate + (S)-lactaldehyde  (cytosol)
   Genes: A13I_RS21280 or A13I_RS18880

11. Triokinase (TRIOK), EC 2.7.1.28
   ATP + D-Glyceraldehyde → ADP + Glyceraldehyde 3-phosphate + proton  (cytosol)
   Genes: WP_001445571.1 or WP_016237699.1 or A13I_RS12375 or A13I_RS09625

12. xylose isomerase (XYLI2), EC 5.3.1.5
   D-glucose ⇌ D-Fructose  (cytosol)
   Genes: (A13I_RS16760 or WP_001149592.1) or (WP_000789981.1 or A13I_RS14395)

13. ATP:erythritol 4-phosphotransferase (ETLPT)
   ATP + Erythritol ⇌ ADP + D-Erythritol 4-phosphate  (cytosol)
   Genes: WP_000136803.1 or A13I_RS14965

14. Fructose-2, 6-Bisphosphate 2-Phosphatase (FBP26), EC 3.1.3.46
   beta-D-fructofuranose 2,6-bisphosphate(4-) + Water → D-Fructose 6-phosphate + hydrogenphosphate  (cytosol)
   Genes: A13I_RS14880 or A13I_RS09765 or A13I_RS14885 or A13I_RS14870

15. L-fucose isomerase (FCI), EC 5.3.1.25
   L-fucose ⇌ L-fuculose  (cytosol)
   Genes: WP_000724161.1 or A13I_RS21270

16. L-fuculokinase (FCLK), EC 2.7.1.51
   ATP + L-fuculose → ADP + L-Fuculose 1-phosphate + proton  (cytosol)
   Genes: (A13I_RS21265 or WP_000808359.1) or WP_001171678.1

17. Fucokinase (FK), EC 2.7.1.52
   ATP + L-fucose → ADP + L-Fucose 1-phosphate + proton  (cytosol)
   Genes: A13I_RS24160 or WP_000091263.1

18. Hexokinase (D-Mannose:ATP) (HEX4), EC 2.7.1.1, 2.7.1.7
   ATP + D-Mannose → ADP + proton + D-Mannose 6-phosphate  (cytosol)

19. Phosphomannomutase (PMANM), EC 5.4.2.8
   D-Mannose 1-phosphate ⇌ D-Mannose 6-phosphate  (cytosol)
   Genes: A13I_RS01275

20. Mannose-1-Phosphate Guanylyltransferase (GDP) (MAN1PT2), EC 2.7.7.22
   GDP + proton + D-Mannose 1-phosphate → GDP-alpha-D-mannose(2-) + hydrogenphosphate  (cytosol)
   Genes: A13I_RS01270 or A13I_RS01270

21. GDP-D-Mannose Dehydratase (GMAND), EC 4.2.1.47
   GDP-alpha-D-mannose(2-) → GDP-4-dehydro-6-deoxy-alpha-D-mannose(2-) + Water  (cytosol)
   Genes: WP_000048190.1 or A13I_RS01250

22. GDP-L-Fucose Synthase (GFUCS), EC 1.1.1.271
   GDP-4-dehydro-6-deoxy-alpha-D-mannose(2-) + proton + Nicotinamide adenine dinucleotide phosphate - reduced → GDP-L-fucose(2-) + Nicotinamide adenine dinucleotide phosphate  (cytosol)
   Genes: A13I_RS01255

23. Alpha-galactosidase (EC 3.2.1.22) (MANA4)
   Water + mannotriose (beta-1,4) ⇌ D-Galactose + Melibiose  (cytosol)
   Genes: A13I_RS13855

24. mannitol 1 phosphatase (MNLP)
   Water + D-Mannitol 1-phosphate → D-Mannitol + hydrogenphosphate  (cytosol)
   Genes: A13I_RS07130

25. salicylaldehyde:NAD+ oxidoreductase (SCALDOR)
   Water + Nicotinamide adenine dinucleotide + Salicylaldehyde ⇌ 2 proton + Nicotinamide adenine dinucleotide - reduced + Salicylic acid, o-Hydroxybenzoic acid  (cytosol)
   Genes: WP_000799949.1 or WP_001289165.1 or A13I_RS17380

26. L-sorbose 1-phosphate reductase (SRBL1PR), EC 1.1.1.-
   Nicotinamide adenine dinucleotide phosphate - reduced + L-Sorbose 1-phosphate ⇌ Nicotinamide adenine dinucleotide phosphate + D-Sorbitol 6-phosphate  (cytosol)
   Genes: A13I_RS14445 or WP_000853192.1 or WP_016237615.1

Genes: WP_012601807.1, WP_000621626.1, WP_016237747.1, A13I_RS15840, A13I_RS10480, WP_001313671.1, WP_001298457.1, WP_000136803.1, A13I_RS14965, A13I_RS20705, WP_000440772.1, A13I_RS14880, A13I_RS09765, A13I_RS14885, A13I_RS14870, WP_000724161.1, A13I_RS21270, A13I_RS21265, WP_000808359.1, WP_001171678.1, A13I_RS21280, A13I_RS18880, A13I_RS24160, WP_000091263.1, A13I_RS01255, WP_000048190.1, A13I_RS01250, A13I_RS14685, WP_071525855.1, A13I_RS16615, WP_000645420.1, A13I_RS01270, A13I_RS03590, WP_001170605.1, A13I_RS13855, A13I_RS07130, A13I_RS01275, A13I_RS14420, A13I_RS21755, WP_001195437.1, WP_000799949.1, WP_001289165.1, A13I_RS17380, A13I_RS14445, WP_000853192.1, WP_016237615.1, WP_001445571.1, WP_016237699.1, A13I_RS12375, A13I_RS09625, A13I_RS16760, WP_001149592.1, WP_000789981.1, A13I_RS14395